Transport, periplasmatic in Escherichia coli O104 H4 str 11 04080 (part 2 of 6)
Subsystem of AGORA2 Escherichia coli O104 H4 str 11 04080, a genome-scale metabolic model of Escherichia coli O104 H4 str 11 04080, version 2.01. It holds 1159 reactions.

reaction | equation | compartment | EC | gene rule | PMID
ALAGLNtex: L-alanyl-L-glutamine diffusion extracellular to periplasm | L-alanyl-L-glutamine [extracellular space] <-> L-alanyl-L-glutamine [periplasm] | several | - | - | -
ALAGLNabcpp: L-alanyl-L-glutamine transport via ABC system, periplasmatic | L-alanyl-L-glutamine [periplasm] + ATP [cytosol] + H2O [cytosol] -> ADP [cytosol] + L-alanyl-L-glutamine [cytosol] + H+ [cytosol] + phosphate [cytosol] | several | - | - | -
ALAGLUtex: L-alanyl-L-glutamate diffusion extracellular to periplasm | L-alanyl-L-glutamate [extracellular space] <-> L-alanyl-L-glutamate [periplasm] | several | - | - | -
ALAGLUabcpp: L-alanyl-L-glutamate transport via ABC system, periplasmatic | L-alanyl-L-glutamate [periplasm] + ATP [cytosol] + H2O [cytosol] -> ADP [cytosol] + L-alanyl-L-glutamate [cytosol] + H+ [cytosol] + phosphate [cytosol] | several | - | - | -
ALAGLYtex: L-alanylglycine diffusion extracellular to periplasm | L-alanylglycine [extracellular space] <-> L-alanylglycine [periplasm] | several | - | - | -
ALAGLYabcpp: L-alanylglycine transport via ABC system, periplasmatic | L-alanylglycine [periplasm] + ATP [cytosol] + H2O [cytosol] -> ADP [cytosol] + L-alanylglycine [cytosol] + H+ [cytosol] + phosphate [cytosol] | several | - | - | -
ALAHIStex: L-alanyl-L-histidine diffusion extracellular to periplasm | L-alanyl-L-histidine [extracellular space] <-> L-alanyl-L-histidine [periplasm] | several | - | - | -
ALAHISabcpp: L-alanyl-L-histidine transport via ABC system, periplasmatic | L-alanyl-L-histidine [periplasm] + ATP [cytosol] + H2O [cytosol] -> ADP [cytosol] + L-alanyl-L-histidine [cytosol] + H+ [cytosol] + phosphate [cytosol] | several | - | - | -
ALALEUtex: L-alanyl-L-leucine diffusion extracellular to periplasm | L-alanyl-L-leucine [extracellular space] <-> L-alanyl-L-leucine [periplasm] | several | - | - | -
ALALEUabcpp: L-alanyl-L-leucine transport via ABC system, periplasmatic | L-alanyl-L-leucine [periplasm] + ATP [cytosol] + H2O [cytosol] -> ADP [cytosol] + L-alanyl-L-leucine [cytosol] + H+ [cytosol] + phosphate [cytosol] | several | - | - | -
ALATHRtex: L-alanyl-L-threonine diffusion extracellular to periplasm | L-alanyl-L-threonine [extracellular space] <-> L-alanyl-L-threonine [periplasm] | several | - | - | -
ALATHRabcpp: L-alanyl-L-threonine transport via ABC system, periplasmatic | L-alanyl-L-threonine [periplasm] + ATP [cytosol] + H2O [cytosol] -> ADP [cytosol] + L-alanyl-L-threonine [cytosol] + H+ [cytosol] + phosphate [cytosol] | several | - | - | -
ALA_Dtex: D-alanine diffusion extracellular to periplasm | D-alanine [extracellular space] <-> D-alanine [periplasm] | several | - | - | -
DALAt2rpp: D-Alanine Transport via Proton Symport, periplasmatic | D-alanine [periplasm] + H+ [periplasm] <-> D-alanine [cytosol] + H+ [cytosol] | several | - | - | -
ALA_Ltex: L-alanine diffusion extracellular to periplasm | L-alanine [extracellular space] <-> L-alanine [periplasm] | several | - | - | -
ALAPAT4tepp: Transport of Alanine via Pat4, periplasmatic | L-alanine [periplasm] <-> L-alanine [cytosol] | several | - | - | -
ALAt2pp: L-alanine transport in via proton symport, periplasmatic | L-alanine [periplasm] + H+ [periplasm] -> L-alanine [cytosol] + H+ [cytosol] | several | - | - | -
ALLTNtex: Allantoin diffusion extracellular to periplasm | Allantoin [extracellular space] <-> Allantoin [periplasm] | several | - | - | -
ALLTNt2rpp: Allatoin transport in via proton symport, periplasmatic | Allantoin [periplasm] + H+ [periplasm] <-> Allantoin [cytosol] + H+ [cytosol] | several | - | - | -
ALPZ_4OH_GLCtex: 4-Hydroxyalprazolam Glucuronide diffusion extracellular to periplasm | 4-Hydroxyalprazolam Glucuronide [extracellular space] <-> 4-Hydroxyalprazolam Glucuronide [periplasm] | several | - | - | -
ALPZ_4OH_GLCt2pp: Glucuronate transport in via proton symport 4-Hydroxyalprazolam Glucuronide, periplasmatic | 4-Hydroxyalprazolam Glucuronide [periplasm] + H+ [periplasm] -> 4-Hydroxyalprazolam Glucuronide [cytosol] + H+ [cytosol] | several | - | - | -
ALPZ_4OHtepp: beta-glucuronidase reaction product export 4-Hydroxyalprazolam, periplasmatic | 4-Hydroxyalprazolam [cytosol] -> 4-Hydroxyalprazolam [periplasm] | several | - | - | -
ALPZ_4OHtex: 4-Hydroxyalprazolam diffusion extracellular to periplasm | 4-Hydroxyalprazolam [extracellular space] <-> 4-Hydroxyalprazolam [periplasm] | several | - | - | -
ALPZ_AOH_GLCtex: Alpha-Hydroxyalprazolam Glucuronide diffusion extracellular to periplasm | Alpha-Hydroxyalprazolam Glucuronide [extracellular space] <-> Alpha-Hydroxyalprazolam Glucuronide [periplasm] | several | - | - | -
ALPZ_AOH_GLCt2pp: Glucuronate transport in via proton symport Alpha-Hydroxyalprazolam Glucuronide, periplasmatic | Alpha-Hydroxyalprazolam Glucuronide [periplasm] + H+ [periplasm] -> Alpha-Hydroxyalprazolam Glucuronide [cytosol] + H+ [cytosol] | several | - | - | -
ALPZ_AOHtepp: beta-glucuronidase reaction product export Alpha-Hydroxyalprazolam, periplasmatic | Alpha-Hydroxyalprazolam [cytosol] -> Alpha-Hydroxyalprazolam [periplasm] | several | - | - | -
ALPZ_AOHtex: Alpha-Hydroxyalprazolam diffusion extracellular to periplasm | Alpha-Hydroxyalprazolam [extracellular space] <-> Alpha-Hydroxyalprazolam [periplasm] | several | - | - | -
AM14_GLCtex: Desmethylalfentanil Glucuronide (AM14 Glucuronide) diffusion extracellular to periplasm | Desmethylalfentanil Glucuronide (AM14 Glucuronide) [extracellular space] <-> Desmethylalfentanil Glucuronide (AM14 Glucuronide) [periplasm] | several | - | - | -
AM14_GLCt2pp: Glucuronate transport in via proton symport Desmethylalfentanil Glucuronide (AM14 Glucuronide), periplasmatic | Desmethylalfentanil Glucuronide (AM14 Glucuronide) [periplasm] + H+ [periplasm] -> Desmethylalfentanil Glucuronide (AM14 Glucuronide) [cytosol] + H+ [cytosol] | several | - | - | -
AM14tepp: beta-glucuronidase reaction product export Desmethylalfentanil (AM14), periplasmatic | Desmethylalfentanil (AM14) [cytosol] -> Desmethylalfentanil (AM14) [periplasm] | several | - | - | -
AM14tex: Desmethylalfentanil (AM14) diffusion extracellular to periplasm | Desmethylalfentanil (AM14) [extracellular space] <-> Desmethylalfentanil (AM14) [periplasm] | several | - | - | -
AM1CCStepp: beta-glucuronidase reaction product export AM1c (cyclosporine), periplasmatic | AM1c (cyclosporine) [cytosol] -> AM1c (cyclosporine) [periplasm] | several | - | - | -
AM1CCStex: AM1c (cyclosporine) diffusion extracellular to periplasm | AM1c (cyclosporine) [extracellular space] <-> AM1c (cyclosporine) [periplasm] | several | - | - | -
AM1CGLCtex: AM1c-glucuronide (cyclosporine) diffusion extracellular to periplasm | AM1c-glucuronide (cyclosporine) [extracellular space] <-> AM1c-glucuronide (cyclosporine) [periplasm] | several | - | - | -
AM1CGLCt2pp: Glucuronate transport in via proton symport AM1c-glucuronide (cyclosporine), periplasmatic | AM1c-glucuronide (cyclosporine) [periplasm] + H+ [periplasm] -> AM1c-glucuronide (cyclosporine) [cytosol] + H+ [cytosol] | several | - | - | -
AM5_GLCtex: N-(4-Hydroxyphenyl)Propanamide Glucuronide (AM5 Glucuronide) diffusion extracellular to periplasm | N-(4-Hydroxyphenyl)Propanamide Glucuronide (AM5 Glucuronide) [extracellular space] <-> N-(4-Hydroxyphenyl)Propanamide Glucuronide (AM5 Glucuronide) [periplasm] | several | - | - | -
AM5_GLCt2pp: Glucuronate transport in via proton symport N-(4-Hydroxyphenyl)Propanamide Glucuronide (AM5 Glucuronide), periplasmatic | N-(4-Hydroxyphenyl)Propanamide Glucuronide (AM5 Glucuronide) [periplasm] + H+ [periplasm] -> N-(4-Hydroxyphenyl)Propanamide Glucuronide (AM5 Glucuronide) [cytosol] + H+ [cytosol] | several | - | - | -
AM5tepp: beta-glucuronidase reaction product export N-(4-Hydroxyphenyl)Propanamide (AM5), periplasmatic | N-(4-Hydroxyphenyl)Propanamide (AM5) [cytosol] -> N-(4-Hydroxyphenyl)Propanamide (AM5) [periplasm] | several | - | - | -
AM5tex: N-(4-Hydroxyphenyl)Propanamide (AM5) diffusion extracellular to periplasm | N-(4-Hydroxyphenyl)Propanamide (AM5) [extracellular space] <-> N-(4-Hydroxyphenyl)Propanamide (AM5) [periplasm] | several | - | - | -
AM6_GLCtex: Desmethylnoralfentanil Glucuronide (AM6 Glucuronide) diffusion extracellular to periplasm | Desmethylnoralfentanil Glucuronide (AM6 Glucuronide) [extracellular space] <-> Desmethylnoralfentanil Glucuronide (AM6 Glucuronide) [periplasm] | several | - | - | -
AM6_GLCt2pp: Glucuronate transport in via proton symport Desmethylnoralfentanil Glucuronide (AM6 Glucuronide), periplasmatic | Desmethylnoralfentanil Glucuronide (AM6 Glucuronide) [periplasm] + H+ [periplasm] -> Desmethylnoralfentanil Glucuronide (AM6 Glucuronide) [cytosol] + H+ [cytosol] | several | - | - | -
AM6tepp: beta-glucuronidase reaction product export Desmethylnoralfentanil (AM6), periplasmatic | Desmethylnoralfentanil (AM6) [cytosol] -> Desmethylnoralfentanil (AM6) [periplasm] | several | - | - | -
AM6tex: Desmethylnoralfentanil (AM6) diffusion extracellular to periplasm | Desmethylnoralfentanil (AM6) [extracellular space] <-> Desmethylnoralfentanil (AM6) [periplasm] | several | - | - | -
AMIO_C_GLCtex: Carboxylamiodarone Glucuronide (M19) diffusion extracellular to periplasm | Carboxylamiodarone Glucuronide (M19) [extracellular space] <-> Carboxylamiodarone Glucuronide (M19) [periplasm] | several | - | - | -
AMIO_C_GLCt2pp: Glucuronate transport in via proton symport Carboxylamiodarone Glucuronide (M19), periplasmatic | Carboxylamiodarone Glucuronide (M19) [periplasm] + H+ [periplasm] -> Carboxylamiodarone Glucuronide (M19) [cytosol] + H+ [cytosol] | several | - | - | -
AMIO_Ctepp: beta-glucuronidase reaction product export Carboxylamiodarone (M12), periplasmatic | Carboxylamiodarone (M12) [cytosol] -> Carboxylamiodarone (M12) [periplasm] | several | - | - | -
AMIO_Ctex: Carboxylamiodarone (M12) diffusion extracellular to periplasm | Carboxylamiodarone (M12) [extracellular space] <-> Carboxylamiodarone (M12) [periplasm] | several | - | - | -
AMIO_GLCtex: Amiodarone Glucuronide (M16) diffusion extracellular to periplasm | Amiodarone Glucuronide (M16) [extracellular space] <-> Amiodarone Glucuronide (M16) [periplasm] | several | - | - | -
AMIO_GLCt2pp: Glucuronate transport in via proton symport Amiodarone Glucuronide (M16), periplasmatic | Amiodarone Glucuronide (M16) [periplasm] + H+ [periplasm] -> Amiodarone Glucuronide (M16) [cytosol] + H+ [cytosol] | several | - | - | -
AMIOtepp: beta-glucuronidase reaction product export Amiodarone, periplasmatic | Amiodarone [cytosol] -> Amiodarone [periplasm] | several | - | - | -
AMIOtex: Amiodarone diffusion extracellular to periplasm | Amiodarone [extracellular space] <-> Amiodarone [periplasm] | several | - | - | -
AMNTD_M6_GLCtex: Amantadine M6 Glucuronide diffusion extracellular to periplasm | Amantadine M6 Glucuronide [extracellular space] <-> Amantadine M6 Glucuronide [periplasm] | several | - | - | -
AMNTD_M6_GLCt2pp: Glucuronate transport in via proton symport Amantadine M6 Glucuronide, periplasmatic | Amantadine M6 Glucuronide [periplasm] + H+ [periplasm] -> Amantadine M6 Glucuronide [cytosol] + H+ [cytosol] | several | - | - | -
AMNTD_M6tepp: beta-glucuronidase reaction product export Oxidation Product Of M3 M6, periplasmatic | Oxidation Product Of M3 M6 [cytosol] -> Oxidation Product Of M3 M6 [periplasm] | several | - | - | -
AMNTD_M6tex: Oxidation Product Of M3 M6 diffusion extracellular to periplasm | Oxidation Product Of M3 M6 [extracellular space] <-> Oxidation Product Of M3 M6 [periplasm] | several | - | - | -
AMN_B_GLY_GLCtex: 4-Aminobenzoylglycine Glucuronide diffusion extracellular to periplasm | 4-Aminobenzoylglycine Glucuronide [extracellular space] <-> 4-Aminobenzoylglycine Glucuronide [periplasm] | several | - | - | -
AMN_B_GLY_GLCt2pp: Glucuronate transport in via proton symport 4-Aminobenzoylglycine Glucuronide, periplasmatic | 4-Aminobenzoylglycine Glucuronide [periplasm] + H+ [periplasm] -> 4-Aminobenzoylglycine Glucuronide [cytosol] + H+ [cytosol] | several | - | - | -
AMN_B_GLYtepp: beta-glucuronidase reaction product export 4-Aminobenzoylglycine, periplasmatic | 4-Aminobenzoylglycine [cytosol] -> 4-Aminobenzoylglycine [periplasm] | several | - | - | -
AMN_B_GLYtex: 4-Aminobenzoylglycine diffusion extracellular to periplasm | 4-Aminobenzoylglycine [extracellular space] <-> 4-Aminobenzoylglycine [periplasm] | several | - | - | -
ANZPtex: 7-Amino Nitrozepam diffusion extracellular to periplasm | 7-Amino Nitrozepam [extracellular space] <-> 7-Amino Nitrozepam [periplasm] | several | - | - | -
ARAB_Ltex: L-arabinose diffusion extracellular to periplasm | L-arabinose [extracellular space] <-> L-arabinose [periplasm] | several | - | - | -
ARBabcpp: L-arabinose transport via ABC system, periplasmatic | L-arabinose [periplasm] + ATP [cytosol] + H2O [cytosol] -> ADP [cytosol] + L-arabinose [cytosol] + H+ [cytosol] + phosphate [cytosol] | several | 3.6.3.17 | - | -
ARBt2rpp: L-arabinose transport via proton symport, periplasmatic | L-arabinose [periplasm] + H+ [periplasm] <-> L-arabinose [cytosol] + H+ [cytosol] | several | - | - | -
ARBTtex: Arbutin diffusion extracellular to periplasm | Arbutin [extracellular space] <-> Arbutin [periplasm] | several | - | - | -
ARBTptspp: arbutin transport via PEP:Pyr PTS, periplasmatic | Arbutin [periplasm] + Phosphoenolpyruvate [cytosol] -> Arbutin 6-phosphate [cytosol] + Pyruvate [cytosol] | several | - | - | -
ARG_Ltex: L-arginine diffusion extracellular to periplasm | L-arginine [extracellular space] <-> L-arginine [periplasm] | several | - | - | -
r1667pp: Y+Lat2 Utilized Transport, periplasmatic | L-arginine [periplasm] + Ornithine [cytosol] <-> L-arginine [cytosol] + Ornithine [periplasm] | several | - | - | -
ORNabcpp: ornithine transport via ABC system, periplasmatic | ATP [cytosol] + H2O [cytosol] + Ornithine [periplasm] -> ADP [cytosol] + H+ [cytosol] + Ornithine [cytosol] + phosphate [cytosol] | several | 3.6.3.21 | - | -
PTRCORNt7pp: putrescine/ornithine antiporter, periplasmatic | Ornithine [cytosol] + Putrescine [periplasm] <-> Ornithine [periplasm] + Putrescine [cytosol] | several | - | - | -
ORNtex: Ornithine diffusion extracellular to periplasm | Ornithine [extracellular space] <-> Ornithine [periplasm] | several | - | - | -
PTRCtex2pp: putrescine excretion (cytosol to extracellular), periplasmatic | Putrescine [cytosol] -> Putrescine [periplasm] | several | - | - | -
PTRCabcpp: Putrescine-ABC transport, periplasmatic | ATP [cytosol] + H2O [cytosol] + Putrescine [periplasm] -> ADP [cytosol] + H+ [cytosol] + phosphate [cytosol] + Putrescine [cytosol] | several | 3.6.3.31 | - | -
PTRCt2pp: putrescine transport in via proton symport, periplasmatic | H+ [periplasm] + Putrescine [periplasm] -> H+ [cytosol] + Putrescine [cytosol] | several | - | - | -
PTRCtex: Putrescine diffusion extracellular to periplasm | Putrescine [extracellular space] <-> Putrescine [periplasm] | several | - | - | -
ASN_Ltex: L-asparagine diffusion extracellular to periplasm | L-asparagine [extracellular space] <-> L-asparagine [periplasm] | several | - | - | -
ASNt2rpp: L-asparagine reversible transport via proton symport, periplasmatic | L-asparagine [periplasm] + H+ [periplasm] <-> L-asparagine [cytosol] + H+ [cytosol] | several | - | - | -
ASO3tex: arsenite diffusion extracellular to periplasm | arsenite [extracellular space] <-> arsenite [periplasm] | several | - | - | -
ASO3tpp: arsenite transport via diffusion, periplasmatic | arsenite [periplasm] <-> arsenite [cytosol] | several | - | - | -
ASO4tex: arsenate diffusion extracellular to periplasm | arsenate [extracellular space] <-> arsenate [periplasm] | several | - | - | -
ASO4tpp: Arsenate transport via permease, periplasmatic | arsenate [periplasm] <-> arsenate [cytosol] | several | - | - | -
ASP_Ltex: L-aspartate diffusion extracellular to periplasm | L-aspartate [extracellular space] <-> L-aspartate [periplasm] | several | - | - | -
ASPabcpp: L-aspartate transport via ABC system, periplasmatic | L-aspartate [periplasm] + ATP [cytosol] + H2O [cytosol] -> ADP [cytosol] + L-aspartate [cytosol] + H+ [cytosol] + phosphate [cytosol] | several | 3.6.3.21 | - | -
ASPt2_2ipp: Aspartate transport via proton symport (2 H) irreversible, periplasmatic | L-aspartate [periplasm] + 2 H+ [periplasm] -> L-aspartate [cytosol] + 2 H+ [cytosol] | several | - | - | -
ASPt2_3pp: L-asparate transport via proton symport (3 H), periplasmatic | L-aspartate [periplasm] + 3 H+ [periplasm] -> L-aspartate [cytosol] + 3 H+ [cytosol] | several | - | - | -
ATVACIDtepp: beta-glucuronidase reaction product export atorvastatin-acid, periplasmatic | atorvastatin-acid [cytosol] -> atorvastatin-acid [periplasm] | several | - | - | -
ATVACIDtex: atorvastatin-acid diffusion extracellular to periplasm | atorvastatin-acid [extracellular space] <-> atorvastatin-acid [periplasm] | several | - | - | -
ATVACYLGLUCtex: atorvastatin-acyl-glucuronide / G2 diffusion extracellular to periplasm | atorvastatin-acyl-glucuronide / G2 [extracellular space] <-> atorvastatin-acyl-glucuronide / G2 [periplasm] | several | - | - | -
ATVACYLGLUCt2pp: Glucuronate transport in via proton symport atorvastatin-acyl-glucuronide / G2, periplasmatic | atorvastatin-acyl-glucuronide / G2 [periplasm] + H+ [periplasm] -> atorvastatin-acyl-glucuronide / G2 [cytosol] + H+ [cytosol] | several | - | - | -
ATVETHGLUCtex: atorvastatin-ether-glucuronide -G1 diffusion extracellular to periplasm | atorvastatin-ether-glucuronide -G1 [extracellular space] <-> atorvastatin-ether-glucuronide -G1 [periplasm] | several | - | - | -
ATVETHGLUCt2pp: Glucuronate transport in via proton symport atorvastatin-ether-glucuronide -G1, periplasmatic | atorvastatin-ether-glucuronide -G1 [periplasm] + H+ [periplasm] -> atorvastatin-ether-glucuronide -G1 [cytosol] + H+ [cytosol] | several | - | - | -
ATVLACGLUCtex: atorvastatin-lactone-ether-glucuronide / G3 diffusion extracellular to periplasm | atorvastatin-lactone-ether-glucuronide / G3 [extracellular space] <-> atorvastatin-lactone-ether-glucuronide / G3 [periplasm] | several | - | - | -
ATVLACGLUCt2pp: Glucuronate transport in via proton symport atorvastatin-lactone-ether-glucuronide / G3, periplasmatic | atorvastatin-lactone-ether-glucuronide / G3 [periplasm] + H+ [periplasm] -> atorvastatin-lactone-ether-glucuronide / G3 [cytosol] + H+ [cytosol] | several | - | - | -
ATVLACtepp: beta-glucuronidase reaction product export atorvastatin-lactone, periplasmatic | atorvastatin-lactone [cytosol] -> atorvastatin-lactone [periplasm] | several | - | - | -
ATVLACtex: atorvastatin-lactone diffusion extracellular to periplasm | atorvastatin-lactone [extracellular space] <-> atorvastatin-lactone [periplasm] | several | - | - | -
BHPM_GLCtex: Bis-(P-Hydroxy-Phenyl)-Pyridyl-2-Methane Glucuronide diffusion extracellular to periplasm | Bis-(P-Hydroxy-Phenyl)-Pyridyl-2-Methane Glucuronide [extracellular space] <-> Bis-(P-Hydroxy-Phenyl)-Pyridyl-2-Methane Glucuronide [periplasm] | several | - | - | -
BHPM_GLCt2pp: Glucuronate transport in via proton symport Bis-(P-Hydroxy-Phenyl)-Pyridyl-2-Methane Glucuronide, periplasmatic | Bis-(P-Hydroxy-Phenyl)-Pyridyl-2-Methane Glucuronide [periplasm] + H+ [periplasm] -> Bis-(P-Hydroxy-Phenyl)-Pyridyl-2-Methane Glucuronide [cytosol] + H+ [cytosol] | several | - | - | -
BHPMtepp: beta-glucuronidase reaction product export (Bis-(P-Hydroxyphenyl)-Pyridyl-2-Methane, periplasmatic | (Bis-(P-Hydroxyphenyl)-Pyridyl-2-Methane [cytosol] -> (Bis-(P-Hydroxyphenyl)-Pyridyl-2-Methane [periplasm] | several | - | - | -
BHPMtex: (Bis-(P-Hydroxyphenyl)-Pyridyl-2-Methane diffusion extracellular to periplasm | (Bis-(P-Hydroxyphenyl)-Pyridyl-2-Methane [extracellular space] <-> (Bis-(P-Hydroxyphenyl)-Pyridyl-2-Methane [periplasm] | several | - | - | -
BILR_355tepp: beta-glucuronidase reaction product export BILR 355, periplasmatic | BILR 355 [cytosol] -> BILR 355 [periplasm] | several | - | - | -
BILR_355tex: BILR 355 diffusion extracellular to periplasm | BILR 355 [extracellular space] <-> BILR 355 [periplasm] | several | - | - | -
BILR_M10tex: BILR M10 diffusion extracellular to periplasm | BILR M10 [extracellular space] <-> BILR M10 [periplasm] | several | - | - | -
BILR_M10t2pp: Glucuronate transport in via proton symport BILR M10, periplasmatic | BILR M10 [periplasm] + H+ [periplasm] -> BILR M10 [cytosol] + H+ [cytosol] | several | - | - | -
BILR_M12tex: BILR M12 diffusion extracellular to periplasm | BILR M12 [extracellular space] <-> BILR M12 [periplasm] | several | - | - | -
BILR_M12t2pp: Glucuronate transport in via proton symport BILR M12, periplasmatic | BILR M12 [periplasm] + H+ [periplasm] -> BILR M12 [cytosol] + H+ [cytosol] | several | - | - | -
BILR_M14tepp: beta-glucuronidase reaction product export BILR M14, periplasmatic | BILR M14 [cytosol] -> BILR M14 [periplasm] | several | - | - | -
BILR_M14tex: BILR M14 diffusion extracellular to periplasm | BILR M14 [extracellular space] <-> BILR M14 [periplasm] | several | - | - | -
BILR_M15tex: BILR M15 diffusion extracellular to periplasm | BILR M15 [extracellular space] <-> BILR M15 [periplasm] | several | - | - | -
BILR_M15t2pp: Glucuronate transport in via proton symport BILR M15, periplasmatic | BILR M15 [periplasm] + H+ [periplasm] -> BILR M15 [cytosol] + H+ [cytosol] | several | - | - | -
BILR_M16tex: BILR M16 diffusion extracellular to periplasm | BILR M16 [extracellular space] <-> BILR M16 [periplasm] | several | - | - | -
BILR_M16t2pp: Glucuronate transport in via proton symport BILR M16, periplasmatic | BILR M16 [periplasm] + H+ [periplasm] -> BILR M16 [cytosol] + H+ [cytosol] | several | - | - | -
BILR_M7tepp: beta-glucuronidase reaction product export BILR M7, periplasmatic | BILR M7 [cytosol] -> BILR M7 [periplasm] | several | - | - | -
BILR_M7tex: BILR M7 diffusion extracellular to periplasm | BILR M7 [extracellular space] <-> BILR M7 [periplasm] | several | - | - | -
BSN_GLCtex: Bosentan Glucuronide diffusion extracellular to periplasm | Bosentan Glucuronide [extracellular space] <-> Bosentan Glucuronide [periplasm] | several | - | - | -
BSN_GLCt2pp: Glucuronate transport in via proton symport Bosentan Glucuronide, periplasmatic | Bosentan Glucuronide [periplasm] + H+ [periplasm] -> Bosentan Glucuronide [cytosol] + H+ [cytosol] | several | - | - | -
BSNtepp: beta-glucuronidase reaction product export Bosentan, periplasmatic | Bosentan [cytosol] -> Bosentan [periplasm] | several | - | - | -
BSNtex: Bosentan diffusion extracellular to periplasm | Bosentan [extracellular space] <-> Bosentan [periplasm] | several | - | - | -
BTNtex: Biotin diffusion extracellular to periplasm | Biotin [extracellular space] <-> Biotin [periplasm] | several | - | - | -
BTNT5rpp: Biotin uptake via permease (reversible), periplasmatic | Biotin [periplasm] <-> Biotin [cytosol] | several | - | - | -
BUTSO3tex: butanesulfonate diffusion extracellular to periplasm | butanesulfonate [extracellular space] <-> butanesulfonate [periplasm] | several | - | - | -
BUTSO3abcpp: butanesulfonate transport via ABC system, periplasmatic | ATP [cytosol] + butanesulfonate [periplasm] + H2O [cytosol] -> ADP [cytosol] + butanesulfonate [cytosol] + H+ [cytosol] + phosphate [cytosol] | several | - | - | -
BZAMt2rpp: Benzamide transport via proton symport, periplasm | Benzamide [periplasm] + H+ [periplasm] <-> Benzamide [cytosol] + H+ [cytosol] | several | - | - | -
BZ_GLCtex: Benzoic Acid Glucuronide diffusion extracellular to periplasm | Benzoic Acid Glucuronide [extracellular space] <-> Benzoic Acid Glucuronide [periplasm] | several | - | - | -
BZ_GLCt2pp: Glucuronate transport in via proton symport Benzoic Acid Glucuronide, periplasmatic | Benzoic Acid Glucuronide [periplasm] + H+ [periplasm] -> Benzoic Acid Glucuronide [cytosol] + H+ [cytosol] | several | - | - | -
BZtepp: beta-glucuronidase reaction product export Benzoate, periplasmatic | benzoate [cytosol] -> benzoate [periplasm] | several | - | - | -
BZtex: benzoate diffusion extracellular to periplasm | benzoate [extracellular space] <-> benzoate [periplasm] | several | - | - | -
C02528tex: chenodeoxycholate diffusion extracellular to periplasm | chenodeoxycholate [extracellular space] <-> chenodeoxycholate [periplasm] | several | - | - | -
BIACt2pp: Bile acid transport, chenodeoxycholate, periplasmatic | chenodeoxycholate [periplasm] + H+ [periplasm] <-> chenodeoxycholate [cytosol] + H+ [cytosol] | several | - | - | -
CA2tex: calcium(2+) diffusion extracellular to periplasm | calcium(2+) [extracellular space] <-> calcium(2+) [periplasm] | several | 3.6.3.8 | - | -
CAt4ipp: Calcium transport via proton antiport, irreversible, periplasmatic | calcium(2+) [periplasm] + H+ [cytosol] -> calcium(2+) [cytosol] + H+ [periplasm] | several | - | - | -
CARIBUPGLU_Stex: S-carboxy ibuprofen glucuronide diffusion extracellular to periplasm | S-carboxy ibuprofen glucuronide [extracellular space] <-> S-carboxy ibuprofen glucuronide [periplasm] | several | - | - | -
CARIBUPGLU_St2pp: Glucuronate transport in via proton symport (in),S-carboxy ibuprofen glucuronide, periplasmatic | S-carboxy ibuprofen glucuronide [periplasm] + H+ [periplasm] -> S-carboxy ibuprofen glucuronide [cytosol] + H+ [cytosol] | several | - | - | -
CARIBUP_Stepp: beta-glucuronidase reaction product export,S-carboxy ibuprofen, periplasmatic | S-carboxy ibuprofen [cytosol] -> S-carboxy ibuprofen [periplasm] | several | - | - | -
CARIBUP_Stex: S-carboxy ibuprofen diffusion extracellular to periplasm | S-carboxy ibuprofen [extracellular space] <-> S-carboxy ibuprofen [periplasm] | several | - | - | -
CBL1tex: Cob(I)alamin diffusion extracellular to periplasm | Cob(I)alamin [extracellular space] <-> Cob(I)alamin [periplasm] | several | - | - | -
CBL1abcpp: Cob(1)alamin transport via ABC system, periplasmatic | ATP [cytosol] + Cob(I)alamin [periplasm] + H2O [cytosol] -> ADP [cytosol] + Cob(I)alamin [cytosol] + H+ [cytosol] + phosphate [cytosol] | several | 3.6.3.33 | - | -
CBl1tepp: Cobalamin secretion, periplasmatic | Cob(I)alamin [cytosol] -> Cob(I)alamin [periplasm] | several | - | - | -
CBL2tex: Cob(II)alamin diffusion extracellular to periplasm | Cob(II)alamin [extracellular space] <-> Cob(II)alamin [periplasm] | several | - | - | -
CBL2abcpp: Cob(II)alamin transport via ABC system, periplasmatic | ATP [cytosol] + Cob(II)alamin [periplasm] + H2O [cytosol] -> ADP [cytosol] + Cob(II)alamin [cytosol] + H+ [cytosol] + phosphate [cytosol] | several | - | - | -
CBZ_GLCtex: Carbamazepine Glucuronide diffusion extracellular to periplasm | Carbamazepine Glucuronide [extracellular space] <-> Carbamazepine Glucuronide [periplasm] | several | - | - | -
CBZ_GLCt2pp: Glucuronate transport in via proton symport Carbamazepine Glucuronide, periplasmatic | Carbamazepine Glucuronide [periplasm] + H+ [periplasm] -> Carbamazepine Glucuronide [cytosol] + H+ [cytosol] | several | - | - | -
CBZtepp: beta-glucuronidase reaction product export Carbamazepine, periplasmatic | Carbamazepine [cytosol] -> Carbamazepine [periplasm] | several | - | - | -
CBZtex: Carbamazepine diffusion extracellular to periplasm | Carbamazepine [extracellular space] <-> Carbamazepine [periplasm] | several | - | - | -
CD2abc1pp: cadmium transport out via ABC system, periplasmatic | ATP [cytosol] + Cadmium [cytosol] + H2O [cytosol] -> ADP [cytosol] + Cadmium [periplasm] + H+ [cytosol] + phosphate [cytosol] | several | - | - | -
CD2tex: Cadmium diffusion extracellular to periplasm | Cadmium [extracellular space] <-> Cadmium [periplasm] | several | - | - | -
CD6168_GLCtex: CD6168 Glucuronide diffusion extracellular to periplasm | CD6168 Glucuronide [extracellular space] <-> CD6168 Glucuronide [periplasm] | several | - | - | -
CD6168_GLCt2pp: Glucuronate transport in via proton symport CD6168 Glucuronide, periplasmatic | CD6168 Glucuronide [periplasm] + H+ [periplasm] -> CD6168 Glucuronide [cytosol] + H+ [cytosol] | several | - | - | -
CD6168tepp: beta-glucuronidase reaction product export CD6168, periplasmatic | CD6168 [cytosol] -> CD6168 [periplasm] | several | - | - | -
CD6168tex: CD6168 diffusion extracellular to periplasm | CD6168 [extracellular space] <-> CD6168 [periplasm] | several | - | - | -
CELLBtex: cellobiose diffusion extracellular to periplasm | cellobiose [extracellular space] <-> cellobiose [periplasm] | several | - | - | -
CELBptspp: cellobiose transport via PEPPyr PTS, periplasmatic | cellobiose [periplasm] + Phosphoenolpyruvate [cytosol] -> 6-Phospho-beta-D-glucosyl-(1,4)-D-glucose [cytosol] + Pyruvate [cytosol] | several | - | - | -
CGLYtex: L-cysteinylglycine diffusion extracellular to periplasm | L-cysteinylglycine [extracellular space] <-> L-cysteinylglycine [periplasm] | several | - | - | -
CGLYabcpp: L-cysteinylglycine transport via ABC system, periplasmatic | ATP [cytosol] + L-cysteinylglycine [periplasm] + H2O [cytosol] -> ADP [cytosol] + L-cysteinylglycine [cytosol] + H+ [cytosol] + phosphate [cytosol] | several | - | - | -
CHLPHNCL_GLCtex: Chloramphenicol 3-Glucuronide diffusion extracellular to periplasm | Chloramphenicol 3-Glucuronide [extracellular space] <-> Chloramphenicol 3-Glucuronide [periplasm] | several | - | - | -
CHLPHNCL_GLCt2pp: Glucuronate transport in via proton symport Chloramphenicol 3-Glucuronide, periplasmatic | Chloramphenicol 3-Glucuronide [periplasm] + H+ [periplasm] -> Chloramphenicol 3-Glucuronide [cytosol] + H+ [cytosol] | several | - | - | -
CHLPHNCLtepp: beta-glucuronidase reaction product export Chloramphenicol, periplasmatic | Chloramphenicol [cytosol] -> Chloramphenicol [periplasm] | several | - | - | -
CHLPHNCLtex: Chloramphenicol diffusion extracellular to periplasm | Chloramphenicol [extracellular space] <-> Chloramphenicol [periplasm] | several | - | - | -
CHOLATEtex: Cholate diffusion extracellular to periplasm | Cholate [extracellular space] <-> Cholate [periplasm] | several | - | - | -
BIACt1pp: Bile acid transport, cholate, periplasmatic | Cholate [periplasm] + H+ [periplasm] <-> Cholate [cytosol] + H+ [cytosol] | several | - | - | -
CHOLtex: Choline diffusion extracellular to periplasm | Choline [extracellular space] <-> Choline [periplasm] | several | - | - | -
CHLt2rpp: choline transport via proton symport, reversible, periplasmatic | Choline [periplasm] + H+ [periplasm] <-> Choline [cytosol] + H+ [cytosol] | several | - | - | -
CITtex: Citrate diffusion extracellular to periplasm | Citrate [extracellular space] <-> Citrate [periplasm] | several | - | - | -
CITt7pp: Citrate transport via succinate antiport, periplasmatic | Citrate [periplasm] + Succinate [cytosol] <-> Citrate [cytosol] + Succinate [periplasm] | several | - | - | -
SUCCt2_2pp: succinate transport via proton symport (2 H), periplasmatic | 2 H+ [periplasm] + Succinate [periplasm] -> 2 H+ [cytosol] + Succinate [cytosol] | several | - | - | -
SUCCtpp: Succinate transport via diffusion, periplasmatic | Succinate [cytosol] <-> Succinate [periplasm] | several | - | - | -
SUCCt2_3pp: Succintate transport via proton symport (3 H), periplasmatic | 3 H+ [periplasm] + Succinate [periplasm] -> 3 H+ [cytosol] + Succinate [cytosol] | several | - | - | -
SUCCtex: Succinate diffusion extracellular to periplasm | Succinate [extracellular space] <-> Succinate [periplasm] | several | - | - | -
FEDCabcpp: iron (III) dicitrate transport via ABC system, periplasmatic | ATP [cytosol] + 2 Citrate [periplasm] + Fe3+ [periplasm] + H2O [cytosol] -> ADP [cytosol] + 2 Citrate [cytosol] + Fe3+ [cytosol] + H+ [cytosol] + phosphate [cytosol] | several | - | - | -
CLCXB_C_GLCtex: Carboxycelecoxib Glucuronide diffusion extracellular to periplasm | Carboxycelecoxib Glucuronide [extracellular space] <-> Carboxycelecoxib Glucuronide [periplasm] | several | - | - | -
CLCXB_C_GLCt2pp: Glucuronate transport in via proton symport Carboxycelecoxib Glucuronide, periplasmatic | Carboxycelecoxib Glucuronide [periplasm] + H+ [periplasm] -> Carboxycelecoxib Glucuronide [cytosol] + H+ [cytosol] | several | - | - | -
CLCXB_Ctepp: beta-glucuronidase reaction product export Carboxycelecoxib, periplasmatic | Carboxycelecoxib [cytosol] -> Carboxycelecoxib [periplasm] | several | - | - | -
CLCXB_Ctex: Carboxycelecoxib diffusion extracellular to periplasm | Carboxycelecoxib [extracellular space] <-> Carboxycelecoxib [periplasm] | several | - | - | -
CLCXB_GLCtex: Celecoxib Glucuronide diffusion extracellular to periplasm | Celecoxib Glucuronide [extracellular space] <-> Celecoxib Glucuronide [periplasm] | several | - | - | -
CLCXB_GLCt2pp: Glucuronate transport in via proton symport Celecoxib Glucuronide, periplasmatic | Celecoxib Glucuronide [periplasm] + H+ [periplasm] -> Celecoxib Glucuronide [cytosol] + H+ [cytosol] | several | - | - | -
CLCXBtepp: beta-glucuronidase reaction product export Celecoxib, periplasmatic | Celecoxib [cytosol] -> Celecoxib [periplasm] | several | - | - | -
CLCXBtex: Celecoxib diffusion extracellular to periplasm | Celecoxib [extracellular space] <-> Celecoxib [periplasm] | several | - | - | -
CLOBI_Ctepp: beta-glucuronidase reaction product export Clopidogrel Carboxylic Acid, periplasmatic | Clopidogrel Carboxylic Acid [cytosol] -> Clopidogrel Carboxylic Acid [periplasm] | several | - | - | -
CLOBI_Ctex: Clopidogrel Carboxylic Acid diffusion extracellular to periplasm | Clopidogrel Carboxylic Acid [extracellular space] <-> Clopidogrel Carboxylic Acid [periplasm] | several | - | - | -
CLOBI_GLCtex: Clopidogrel Acyl-Beta-D-Glucuronide diffusion extracellular to periplasm | Clopidogrel Acyl-Beta-D-Glucuronide [extracellular space] <-> Clopidogrel Acyl-Beta-D-Glucuronide [periplasm] | several | - | - | -
CLOBI_GLCt2pp: Glucuronate transport in via proton symport Clopidogrel Acyl-Beta-D-Glucuronide, periplasmatic | Clopidogrel Acyl-Beta-D-Glucuronide [periplasm] + H+ [periplasm] -> Clopidogrel Acyl-Beta-D-Glucuronide [cytosol] + H+ [cytosol] | several | - | - | -
CLtex: Chloride diffusion extracellular to periplasm | Chloride [extracellular space] <-> Chloride [periplasm] | several | - | - | -
r2137pp: Major Facilitator(MFS) TCDB:2.A.1.14.6, periplasmatic | Chloride [periplasm] <-> Chloride [cytosol] | several | - | - | -
CO2tex: carbon dioxide diffusion extracellular to periplasm | CO2 [extracellular space] <-> CO2 [periplasm] | several | - | - | -
CO2tpp: CO2 Transporter via Diffusion, periplasmatic | CO2 [periplasm] <-> CO2 [cytosol] | several | - | - | -
COBALT2tex: Co2+ diffusion extracellular to periplasm | Co2+ [extracellular space] <-> Co2+ [periplasm] | several | - | - | -
COBALTt5pp: cobalt transport in/out via permease (no H+), periplasmatic | Co2+ [cytosol] <-> Co2+ [periplasm] | several | - | - | -
CRNtex: L-Carnitine diffusion extracellular to periplasm | L-Carnitine [extracellular space] <-> L-Carnitine [periplasm] | several | - | - | -
CRNt7pp: Carnitine/butyrobetaine antiporter, periplasmatic | L-Carnitine [periplasm] + gamma-butyrobetaine [cytosol] <-> L-Carnitine [cytosol] + gamma-butyrobetaine [periplasm] | several | - | - | -
GBBTNtex: gamma-butyrobetaine diffusion extracellular to periplasm | gamma-butyrobetaine [extracellular space] <-> gamma-butyrobetaine [periplasm] | several | - | - | -
CRVSM1tepp: beta-glucuronidase reaction product export cerivastatin-M1, periplasmatic | cerivastatin-M1 [cytosol] -> cerivastatin-M1 [periplasm] | several | - | - | -
CRVSM1tex: cerivastatin-M1 diffusion extracellular to periplasm | cerivastatin-M1 [extracellular space] <-> cerivastatin-M1 [periplasm] | several | - | - | -
CRVSM23tepp: beta-glucuronidase reaction product export cerivastatin-M23, periplasmatic | cerivastatin-M23 [cytosol] -> cerivastatin-M23 [periplasm] | several | - | - | -
CRVSM23tex: cerivastatin-M23 diffusion extracellular to periplasm | cerivastatin-M23 [extracellular space] <-> cerivastatin-M23 [periplasm] | several | - | - | -
CSNtex: cytosine diffusion extracellular to periplasm | cytosine [extracellular space] <-> cytosine [periplasm] | several | - | - | -
CSNt2pp: cytosine transport in via proton symport, periplasmatic | cytosine [periplasm] + H+ [periplasm] -> cytosine [cytosol] + H+ [cytosol] | several | - | - | -
CTBTtex: crotonobetaine diffusion extracellular to periplasm | crotonobetaine [extracellular space] <-> crotonobetaine [periplasm] | several | - | - | -
CTBTtpp: Crotonobetaine transport, periplasmatic | crotonobetaine [cytosol] -> crotonobetaine [periplasm] | several | - | - | -
CU2tex: Cu2+ diffusion extracellular to periplasm | Cu2+ [extracellular space] <-> Cu2+ [periplasm] | several | - | - | -
Cuabcpp: Copper transport via ABC system, periplasmatic | ATP [cytosol] + Cu2+ [periplasm] + H2O [cytosol] -> ADP [cytosol] + Cu2+ [cytosol] + H+ [cytosol] + phosphate [cytosol] | several | - | - | -
Cut1pp: Copper export via ATPase, periplasmatic | ATP [cytosol] + Cu2+ [cytosol] + H2O [cytosol] -> ADP [cytosol] + Cu2+ [periplasm] + H+ [cytosol] + phosphate [cytosol] | several | - | - | -